One subsystem of AGORA2 Salmonella enterica subsp enterica serovar Enteritidis str 77 0424, a genome-scale metabolic model of Salmonella enterica subsp enterica serovar Enteritidis str 77 0424, version 2.01: 409 reactions (part 2 of 2).

203. Gly-Cys diffusion extracellular to periplasm
   Gly-Cys [extracellular space] <=> Gly-Cys [periplasm]

204. Gly-Cys ABC transporter, periplasmatic
   ATP [cytosol] + Gly-Cys [periplasm] + Water [cytosol] => ADP [cytosol] + Gly-Cys [cytosol] + proton [cytosol] + hydrogenphosphate [cytosol]

205. Glycerol diffusion extracellular to periplasm
   Glycerol [extracellular space] <=> Glycerol [periplasm]

206. Glycerol Transport via Channel, periplasmatic
   Glycerol [cytosol] <=> Glycerol [periplasm]

207. Glycyl-L-glutamine diffusion extracellular to periplasm
   Glycyl-L-glutamine [extracellular space] <=> Glycyl-L-glutamine [periplasm]

208. Glycyl-L-glutamine transport via ABC system, periplasmatic
   ATP [cytosol] + Glycyl-L-glutamine [periplasm] + Water [cytosol] => ADP [cytosol] + Glycyl-L-glutamine [cytosol] + proton [cytosol] + hydrogenphosphate [cytosol]

209. Glycyl-L-glutamate diffusion extracellular to periplasm
   Glycyl-L-glutamate [extracellular space] <=> Glycyl-L-glutamate [periplasm]

210. Glycyl-L-glutamate transport via ABC system, periplasmatic
   ATP [cytosol] + Glycyl-L-glutamate [periplasm] + Water [cytosol] => ADP [cytosol] + Glycyl-L-glutamate [cytosol] + proton [cytosol] + hydrogenphosphate [cytosol]

211. Glycylleucine diffusion extracellular to periplasm
   Glycylleucine [extracellular space] <=> Glycylleucine [periplasm]

212. Transport of Glycylleucine by the Apical Pept1 Amino Acid Transporters, periplasmatic
   Glycylleucine [periplasm] + proton [periplasm] => Glycylleucine [cytosol] + proton [cytosol]

213. Glycyl-L-methionine diffusion extracellular to periplasm
   Glycyl-L-methionine [extracellular space] <=> Glycyl-L-methionine [periplasm]

214. Glycyl-L-methionine transport via ABC system, periplasmatic
   ATP [cytosol] + Glycyl-L-methionine [periplasm] + Water [cytosol] => ADP [cytosol] + Glycyl-L-methionine [cytosol] + proton [cytosol] + hydrogenphosphate [cytosol]

215. Glycylphenylalanine diffusion extracellular to periplasm
   Glycylphenylalanine [extracellular space] <=> Glycylphenylalanine [periplasm]

216. Glycyl-L-phenylalanine transport via ABC system, periplasmatic
   ATP [cytosol] + Glycylphenylalanine [periplasm] + Water [cytosol] => ADP [cytosol] + Glycylphenylalanine [cytosol] + proton [cytosol] + hydrogenphosphate [cytosol]

217. Glycylproline diffusion extracellular to periplasm
   Glycylproline [extracellular space] <=> Glycylproline [periplasm]

218. Glycyl-L-proline transport via ABC system, periplasmatic
   ATP [cytosol] + Glycylproline [periplasm] + Water [cytosol] => ADP [cytosol] + Glycylproline [cytosol] + proton [cytosol] + hydrogenphosphate [cytosol]

219. Glycyl-L-tyrosine diffusion extracellular to periplasm
   Glycyl-L-tyrosine [extracellular space] <=> Glycyl-L-tyrosine [periplasm]

220. Glycyl-L-tyrosine transport via ABC system, periplasmatic
   ATP [cytosol] + Glycyl-L-tyrosine [periplasm] + Water [cytosol] => ADP [cytosol] + Glycyl-L-tyrosine [cytosol] + proton [cytosol] + hydrogenphosphate [cytosol]

221. Glycine diffusion extracellular to periplasm
   Glycine [extracellular space] <=> Glycine [periplasm]

222. Glycine Reversible Transport via Proton Symport, periplasmatic
   Glycine [periplasm] + proton [periplasm] <=> Glycine [cytosol] + proton [cytosol]

223. Water diffusion extracellular to periplasm
   Water [extracellular space] <=> Water [periplasm]

224. H2O Transport via Diffusion, periplasmatic
   Water [periplasm] <=> Water [cytosol]

225. Hydrogen sulfide diffusion extracellular to periplasm
   Hydrogen sulfide [extracellular space] <=> Hydrogen sulfide [periplasm]

226. h2s transport (diffusion), periplasmatic
   Hydrogen sulfide [periplasm] <=> Hydrogen sulfide [cytosol]

227. Hexadecanoate (n-C16:0) diffusion extracellular to periplasm
   Hexadecanoate (n-C16:0) [extracellular space] <=> Hexadecanoate (n-C16:0) [periplasm]

228. Hexadecanoate transport via proton symport, periplasmatic
   proton [periplasm] + Hexadecanoate (n-C16:0) [periplasm] => proton [cytosol] + Hexadecanoate (n-C16:0) [cytosol]

229. Mercury (Hg+2) ABC transporter, periplasmatic
   ATP [cytosol] + Water [cytosol] + Hg2+ [cytosol] => ADP [cytosol] + proton [cytosol] + Hg2+ [periplasm] + hydrogenphosphate [cytosol]

230. Hg2+ diffusion extracellular to periplasm
   Hg2+ [extracellular space] <=> Hg2+ [periplasm]

231. L-histidine diffusion extracellular to periplasm
   L-histidine [extracellular space] <=> L-histidine [periplasm]

232. Transport of L-Histidine by Y+ Transporter, periplasmatic
   L-histidine [cytosol] <=> L-histidine [periplasm]

233. L-histidine transport via ABC system, periplasmatic, EC 3.6.3.21
   ATP [cytosol] + Water [cytosol] + L-histidine [periplasm] => ADP [cytosol] + proton [cytosol] + L-histidine [cytosol] + hydrogenphosphate [cytosol]

234. L histidine transport in via proton symport, periplasmatic
   proton [periplasm] + L-histidine [periplasm] => proton [cytosol] + L-histidine [cytosol]

235. Hypoxanthine diffusion extracellular to periplasm
   Hypoxanthine [extracellular space] <=> Hypoxanthine [periplasm]

236. Hypoxanthine Transport, periplasmatic
   Hypoxanthine [periplasm] <=> Hypoxanthine [cytosol]

237. proton diffusion extracellular to periplasm
   proton [extracellular space] <=> proton [periplasm]

238. L-Idonate diffusion extracellular to periplasm
   L-Idonate [extracellular space] <=> L-Idonate [periplasm]

239. L-idonate transport via proton symport, reversible, periplasmatic, EC 3.6.3
   proton [periplasm] + L-Idonate [periplasm] <=> proton [cytosol] + L-Idonate [cytosol]

240. L-isoleucine diffusion extracellular to periplasm
   L-isoleucine [extracellular space] <=> L-isoleucine [periplasm]

241. L-isoleucine transport via ABC system, periplasmatic
   ATP [cytosol] + Water [cytosol] + L-isoleucine [periplasm] => ADP [cytosol] + proton [cytosol] + L-isoleucine [cytosol] + hydrogenphosphate [cytosol]

242. L-isoleucine reversible transport via proton symport, periplasmatic
   proton [periplasm] + L-isoleucine [periplasm] <=> proton [cytosol] + L-isoleucine [cytosol]

243. Isoniazid diffusion extracellular to periplasm
   Isoniazid [extracellular space] <=> Isoniazid [periplasm]

244. Isoniazid permease, periplasmatic
   Isoniazid [periplasm] <=> Isoniazid [cytosol]

245. potassium diffusion extracellular to periplasm
   potassium [extracellular space] <=> potassium [periplasm]

246. potassium transport via uniport reversible (facilitated diffusion), periplasmatic
   potassium [periplasm] <=> potassium [cytosol]

247. potassium proton antiporter irreversible, periplasmatic
   proton [periplasm] + potassium [cytosol] => proton [cytosol] + potassium [periplasm]

248. D-lactate diffusion extracellular to periplasm
   D-lactate [extracellular space] <=> D-lactate [periplasm]

249. D-Lactate Transport via Proton Symport, periplasmatic
   proton [periplasm] + D-lactate [periplasm] <=> proton [cytosol] + D-lactate [cytosol]

250. L-lactate diffusion extracellular to periplasm
   L-lactate [extracellular space] <=> L-lactate [periplasm]

251. L-Lactate Reversible Transport via Proton Symport, periplasmatic
   proton [periplasm] + L-lactate [periplasm] <=> proton [cytosol] + L-lactate [cytosol]

252. L-leucine diffusion extracellular to periplasm
   L-leucine [extracellular space] <=> L-leucine [periplasm]

253. L-leucine transport via ABC system, periplasmatic
   ATP [cytosol] + Water [cytosol] + L-leucine [periplasm] => ADP [cytosol] + proton [cytosol] + L-leucine [cytosol] + hydrogenphosphate [cytosol]

254. L-leucine reversible transport via proton symport, periplasmatic
   proton [periplasm] + L-leucine [periplasm] <=> proton [cytosol] + L-leucine [cytosol]

255. Maltohexaose diffusion extracellular to periplasm
   Maltohexaose [extracellular space] <=> Maltohexaose [periplasm]

256. maltohexaose transport via ABC system, periplasmatic
   ATP [cytosol] + Water [cytosol] + Maltohexaose [periplasm] => ADP [cytosol] + proton [cytosol] + Maltohexaose [cytosol] + hydrogenphosphate [cytosol]

257. maltotriose diffusion extracellular to periplasm
   maltotriose [extracellular space] <=> maltotriose [periplasm]

258. Maltotriose transport via ABC system, periplasmatic, EC 3.6.3
   ATP [cytosol] + Water [cytosol] + maltotriose [periplasm] => ADP [cytosol] + proton [cytosol] + maltotriose [cytosol] + hydrogenphosphate [cytosol]

259. Maltose diffusion extracellular to periplasm
   Maltose [extracellular space] <=> Maltose [periplasm]

260. maltose transport via ABC system, periplasmatic, EC 3.6.3.19
   ATP [cytosol] + Water [cytosol] + Maltose [periplasm] => ADP [cytosol] + proton [cytosol] + Maltose [cytosol] + hydrogenphosphate [cytosol]

261. maltose transport via PEP:Pyr PTS, periplasmatic
   Maltose [periplasm] + Phosphoenolpyruvate [cytosol] => Maltose 6-phosphate [cytosol] + Pyruvate [cytosol]

262. (S)-malate(2-) diffusion extracellular to periplasm
   L-malate [extracellular space] <=> L-malate [periplasm]

263. na1[c]/malate symporter, periplasmatic
   L-malate [periplasm] + Sodium [periplasm] <=> L-malate [cytosol] + Sodium [cytosol]

264. L-malate reversible transport via proton symport, periplasmatic
   proton [periplasm] + L-malate [periplasm] <=> proton [cytosol] + L-malate [cytosol]

265. Malate transport via proton symport (2 H), periplasmatic
   2 proton [periplasm] + L-malate [periplasm] => 2 proton [cytosol] + L-malate [cytosol]

266. D-Mannose 6-phosphate diffusion extracellular to periplasm
   D-Mannose 6-phosphate [extracellular space] <=> D-Mannose 6-phosphate [periplasm]

267. Mannose-6-phosphate transport via phosphate antiport, periplasmatic
   D-Mannose 6-phosphate [periplasm] + 2 hydrogenphosphate [cytosol] => D-Mannose 6-phosphate [cytosol] + 2 hydrogenphosphate [periplasm]

268. mannotriose (beta-1,4) diffusion extracellular to periplasm
   mannotriose (beta-1,4) [extracellular space] <=> mannotriose (beta-1,4) [periplasm]

269. mannotriose transport via ABC transporter, periplasmatic
   ATP [cytosol] + Water [cytosol] + mannotriose (beta-1,4) [periplasm] => ADP [cytosol] + proton [cytosol] + mannotriose (beta-1,4) [cytosol] + hydrogenphosphate [cytosol]

270. D-Mannose diffusion extracellular to periplasm
   D-Mannose [extracellular space] <=> D-Mannose [periplasm]

271. mannose transport via ABC transporter, periplasmatic
   ATP [cytosol] + Water [cytosol] + D-Mannose [periplasm] => ADP [cytosol] + proton [cytosol] + D-Mannose [cytosol] + hydrogenphosphate [cytosol]

272. D-mannose transport via PEP:Pyr PTS, periplasmatic
   D-Mannose [periplasm] + Phosphoenolpyruvate [cytosol] => D-Mannose 6-phosphate [cytosol] + Pyruvate [cytosol]

273. Melibiose diffusion extracellular to periplasm
   Melibiose [extracellular space] <=> Melibiose [periplasm]

274. melibiose transport via ABC system (import), periplasmatic
   ATP [cytosol] + Water [cytosol] + Melibiose [periplasm] => ADP [cytosol] + proton [cytosol] + Melibiose [cytosol] + hydrogenphosphate [cytosol]

275. Melibiose transport in via symport, reversible, periplasmatic
   proton [periplasm] + Melibiose [periplasm] <=> proton [cytosol] + Melibiose [cytosol]

276. methanol diffusion extracellular to periplasm
   methanol [extracellular space] <=> methanol [periplasm]

277. Methanol Diffusion, periplasmatic
   methanol [periplasm] <=> methanol [cytosol]

278. L-methionyl-L-alanine diffusion extracellular to periplasm
   L-methionyl-L-alanine [extracellular space] <=> L-methionyl-L-alanine [periplasm]

279. L-methionyl-L-alanine transport via ABC system, periplasmatic
   ATP [cytosol] + Water [cytosol] + L-methionyl-L-alanine [periplasm] => ADP [cytosol] + proton [cytosol] + L-methionyl-L-alanine [cytosol] + hydrogenphosphate [cytosol]

280. L-methionine-R-sulfoxide diffusion extracellular to periplasm
   L-methionine-R-sulfoxide [extracellular space] <=> L-methionine-R-sulfoxide [periplasm]

281. L-methionine R-oxide transport via ABC system, periplasmatic
   ATP [cytosol] + Water [cytosol] + L-methionine-R-sulfoxide [periplasm] => ADP [cytosol] + proton [cytosol] + L-methionine-R-sulfoxide [cytosol] + hydrogenphosphate [cytosol]

282. L-Methionine Sulfoxide diffusion extracellular to periplasm
   L-Methionine Sulfoxide [extracellular space] <=> L-Methionine Sulfoxide [periplasm]

283. L-methionine S-oxide transport via ABC system, periplasmatic
   ATP [cytosol] + Water [cytosol] + L-Methionine Sulfoxide [periplasm] => ADP [cytosol] + proton [cytosol] + L-Methionine Sulfoxide [cytosol] + hydrogenphosphate [cytosol]

284. D-Methionine diffusion extracellular to periplasm
   D-Methionine [extracellular space] <=> D-Methionine [periplasm]

285. D-methionine transport via ABC system, periplasmatic
   ATP [cytosol] + Water [cytosol] + D-Methionine [periplasm] => ADP [cytosol] + proton [cytosol] + D-Methionine [cytosol] + hydrogenphosphate [cytosol]

286. L-methionine diffusion extracellular to periplasm
   L-methionine [extracellular space] <=> L-methionine [periplasm]

287. L-methionine transport via ABC system, periplasmatic
   ATP [cytosol] + Water [cytosol] + L-methionine [periplasm] => ADP [cytosol] + proton [cytosol] + L-methionine [cytosol] + hydrogenphosphate [cytosol]

288. magnesium diffusion extracellular to periplasm
   magnesium [extracellular space] <=> magnesium [periplasm]

289. magnesium transport via ABC system, periplasmatic
   ATP [cytosol] + Water [cytosol] + magnesium [periplasm] => ADP [cytosol] + proton [cytosol] + magnesium [cytosol] + hydrogenphosphate [cytosol]

290. magnesium transport in/out via permease (no H+), periplasmatic
   magnesium [cytosol] <=> magnesium [periplasm]

291. Menaquinone Secretion/ Uptake (Menaquinone 8), periplasmatic
   Menaquinone 8 [cytosol] <=> Menaquinone 8 [periplasm]

292. Menaquinone 8 diffusion extracellular to periplasm
   Menaquinone 8 [extracellular space] <=> Menaquinone 8 [periplasm]

293. Mn2+ diffusion extracellular to periplasm
   Mn2+ [extracellular space] <=> Mn2+ [periplasm]

294. manganese transport via ABC system, periplasmatic
   ATP [cytosol] + Water [cytosol] + Mn2+ [periplasm] => ADP [cytosol] + proton [cytosol] + Mn2+ [cytosol] + hydrogenphosphate [cytosol]

295. manganese transport in via proton symport, periplasmatic
   proton [periplasm] + Mn2+ [periplasm] => proton [cytosol] + Mn2+ [cytosol]

296. D-Mannitol diffusion extracellular to periplasm
   D-Mannitol [extracellular space] <=> D-Mannitol [periplasm]

297. mannitol transport via PEP:Pyr PTS, periplasmatic
   D-Mannitol [periplasm] + Phosphoenolpyruvate [cytosol] => D-Mannitol 1-phosphate [cytosol] + Pyruvate [cytosol]

298. Sodium diffusion extracellular to periplasm
   Sodium [extracellular space] <=> Sodium [periplasm]

299. sodium transport out via proton antiport, periplasmatic
   proton [periplasm] + Sodium [cytosol] => proton [cytosol] + Sodium [periplasm]

300. Nitrosochloramphenicol diffusion extracellular to periplasm
   Nitrosochloramphenicol [extracellular space] <=> Nitrosochloramphenicol [periplasm]

301. Transport of Ammonium ion, periplasmatic
   Ammonium [periplasm] <=> Ammonium [cytosol]

302. Ammonium diffusion extracellular to periplasm
   Ammonium [extracellular space] <=> Ammonium [periplasm]

303. nickel diffusion extracellular to periplasm
   nickel [extracellular space] <=> nickel [periplasm]

304. nickel transport via ABC system, periplasmatic
   ATP [cytosol] + Water [cytosol] + nickel [periplasm] => ADP [cytosol] + proton [cytosol] + nickel [cytosol] + hydrogenphosphate [cytosol]

305. NMN diffusion extracellular to periplasm
   NMN [extracellular space] <=> NMN [periplasm]

306. NMN permease, periplasmatic
   NMN [periplasm] => NMN [cytosol]

307. Nitrite diffusion extracellular to periplasm
   Nitrite [extracellular space] <=> Nitrite [periplasm]

308. nitrite transport in via proton symport, irreversible, periplasmatic
   proton [periplasm] + Nitrite [periplasm] => proton [cytosol] + Nitrite [cytosol]

309. nitrate transport in via nitrite antiport, periplasmatic
   Nitrite [cytosol] + Nitrate [periplasm] => Nitrite [periplasm] + Nitrate [cytosol]

310. Nitrate diffusion extracellular to periplasm
   Nitrate [extracellular space] <=> Nitrate [periplasm]

311. nitrate transport in via proton symport, periplasmatic
   proton [periplasm] + Nitrate [periplasm] => proton [cytosol] + Nitrate [cytosol]

312. Nitrazepam, Benzalin, Neozepam diffusion extracellular to periplasm
   Nitrazepam, Benzalin, Neozepam [extracellular space] <=> Nitrazepam, Benzalin, Neozepam [periplasm]

313. O2 transport in via diffusion, periplasmatic
   O2 [periplasm] => O2 [cytosol]

314. O2 diffusion extracellular to periplasm
   O2 [extracellular space] <=> O2 [periplasm]

315. Oxaloacetate diffusion extracellular to periplasm, EC 5.3.2.2
   Oxaloacetate [extracellular space] <=> Oxaloacetate [periplasm]

316. Oxaloacetate transport in via proton symport reversible, periplasmatic
   proton [periplasm] + Oxaloacetate [periplasm] <=> proton [cytosol] + Oxaloacetate [cytosol]

317. octadecanoate (n-C18:0) diffusion extracellular to periplasm
   octadecanoate (n-C18:0) [extracellular space] <=> octadecanoate (n-C18:0) [periplasm]

318. Octadecanoate transport via proton symport, periplasmatic
   proton [periplasm] + octadecanoate (n-C18:0) [periplasm] => proton [cytosol] + octadecanoate (n-C18:0) [cytosol]

319. Oxalate secretion by diffusion, periplasmatic
   oxalate(2-) [cytosol] => oxalate(2-) [periplasm]

320. oxalate(2-) diffusion extracellular to periplasm
   oxalate(2-) [extracellular space] <=> oxalate(2-) [periplasm]

321. Lead diffusion extracellular to periplasm
   Lead [extracellular space] <=> Lead [periplasm]

322. Lead (Pb+2) ABC transporter, periplasmatic
   ATP [cytosol] + Water [cytosol] + Lead [cytosol] => ADP [cytosol] + proton [cytosol] + Lead [periplasm] + hydrogenphosphate [cytosol]

323. p-Cresol diffusion extracellular to periplasm
   p-Cresol [extracellular space] <=> p-Cresol [periplasm]

324. p-cresol transport via proton symport, periplasmatic
   proton [periplasm] + p-Cresol [periplasm] <=> proton [cytosol] + p-Cresol [cytosol]

325. Protoheme diffusion extracellular to periplasm
   Protoheme [extracellular space] <=> Protoheme [periplasm]

326. Heme transport via ABC system, periplasmatic
   ATP [cytosol] + Water [cytosol] + Protoheme [periplasm] => ADP [cytosol] + proton [cytosol] + Protoheme [cytosol] + hydrogenphosphate [cytosol]

327. L-phenylalanine diffusion extracellular to periplasm
   L-phenylalanine [extracellular space] <=> L-phenylalanine [periplasm]

328. L-phenylalanine transport via proton symport, periplasmatic
   proton [periplasm] + L-phenylalanine [periplasm] => proton [cytosol] + L-phenylalanine [cytosol]

329. Transport of L-Phenylalanine  via Diffusion, periplasmatic
   L-phenylalanine [periplasm] <=> L-phenylalanine [cytosol]

330. Pimelate diffusion extracellular to periplasm
   Pimelate [extracellular space] <=> Pimelate [periplasm]

331. pimelate transport via diffusion, reversible, periplasmatic
   Pimelate [periplasm] <=> Pimelate [cytosol]

332. phosphate transport via ABC system, periplasmatic
   ATP [cytosol] + Water [cytosol] + hydrogenphosphate [periplasm] => ADP [cytosol] + proton [cytosol] + 2 hydrogenphosphate [cytosol]

333. PIt6b irreversible, periplasmatic
   proton [periplasm] + hydrogenphosphate [periplasm] => proton [cytosol] + hydrogenphosphate [cytosol]

334. PIt7ir, periplasmatic
   3 Sodium [periplasm] + hydrogenphosphate [periplasm] => 3 Sodium [cytosol] + hydrogenphosphate [cytosol]

335. hydrogenphosphate diffusion extracellular to periplasm
   hydrogenphosphate [extracellular space] <=> hydrogenphosphate [periplasm]

336. (R)-Pantothenate diffusion extracellular to periplasm
   (R)-Pantothenate [extracellular space] <=> (R)-Pantothenate [periplasm]

337. Pantothenate sodium symporter, periplasmatic
   Sodium [periplasm] + (R)-Pantothenate [periplasm] => Sodium [cytosol] + (R)-Pantothenate [cytosol]

338. Propionate transport via proton symport reversible, periplasmatic
   proton [cytosol] + Propionate [cytosol] <=> proton [periplasm] + Propionate [periplasm]

339. propionate diffusion extracellular to periplasm
   Propionate [extracellular space] <=> Propionate [periplasm]

340. Diphosphate export via proton symport, periplasmatic
   proton [cytosol] + Diphosphate [cytosol] => proton [periplasm] + Diphosphate [periplasm]

341. Diphosphate diffusion extracellular to periplasm
   Diphosphate [extracellular space] <=> Diphosphate [periplasm]

342. Phenylpropanoate diffusion extracellular to periplasm
   Phenylpropanoate [extracellular space] <=> Phenylpropanoate [periplasm]

343. 3-phenylpropionate transport via proton symport, reversible, periplasmatic
   proton [periplasm] + Phenylpropanoate [periplasm] <=> proton [cytosol] + Phenylpropanoate [cytosol]

344. L-proline diffusion extracellular to periplasm
   L-proline [extracellular space] <=> L-proline [periplasm]

345. Transport of Proline via Pat4, periplasmatic
   L-proline [periplasm] <=> L-proline [cytosol]

346. L-proline transport via ABC system, periplasmatic
   ATP [cytosol] + Water [cytosol] + L-proline [periplasm] => ADP [cytosol] + proton [cytosol] + hydrogenphosphate [cytosol] + L-proline [cytosol]

347. L proline transport in via proton symport, periplasmatic
   proton [periplasm] + L-proline [periplasm] => proton [cytosol] + L-proline [cytosol]

348. Na+/Proline-L Symporter, periplasmatic
   Sodium [periplasm] + L-proline [periplasm] => Sodium [cytosol] + L-proline [cytosol]

349. Putrescine diffusion extracellular to periplasm
   Putrescine [extracellular space] <=> Putrescine [periplasm]

350. Putrescine-ABC transport, periplasmatic, EC 3.6.3.31
   ATP [cytosol] + Water [cytosol] + Putrescine [periplasm] => ADP [cytosol] + proton [cytosol] + hydrogenphosphate [cytosol] + Putrescine [cytosol]

351. putrescine transport in via proton symport, periplasmatic
   proton [periplasm] + Putrescine [periplasm] => proton [cytosol] + Putrescine [cytosol]

352. pyruvate diffusion extracellular to periplasm
   Pyruvate [extracellular space] <=> Pyruvate [periplasm]

353. Riboflavin diffusion extracellular to periplasm
   Riboflavin [extracellular space] <=> Riboflavin [periplasm]

354. riboflavin transport in via proton symport reversible, periplasmatic
   proton [periplasm] + Riboflavin [periplasm] <=> proton [cytosol] + Riboflavin [cytosol]

355. D-ribose diffusion extracellular to periplasm
   D-ribose [extracellular space] <=> D-ribose [periplasm]

356. D-ribose transport via ABC system, periplasmatic, EC 3.6.3.17
   ATP [cytosol] + Water [cytosol] + D-ribose [periplasm] => ADP [cytosol] + proton [cytosol] + hydrogenphosphate [cytosol] + D-ribose [cytosol]

357. D-ribose transport out via ABC system, periplasmatic
   ATP [cytosol] + Water [cytosol] + D-ribose [cytosol] => ADP [cytosol] + proton [cytosol] + hydrogenphosphate [cytosol] + D-ribose [periplasm]

358. L-Rhamnose diffusion extracellular to periplasm
   L-Rhamnose [extracellular space] <=> L-Rhamnose [periplasm]

359. L-rhamnose transport via proton symport, periplasmatic
   proton [periplasm] + L-Rhamnose [periplasm] <=> proton [cytosol] + L-Rhamnose [cytosol]

360. Salicin diffusion extracellular to periplasm
   Salicin [extracellular space] <=> Salicin [periplasm]

361. salicin transport via PEP:Pyr PTS, periplasmatic
   Phosphoenolpyruvate [cytosol] + Salicin [periplasm] => Pyruvate [cytosol] + Salicin 6-phosphate [cytosol]

362. D-glucitol diffusion extracellular to periplasm
   D-glucitol [extracellular space] <=> D-glucitol [periplasm]

363. D sorbitol transport via PEPPyr PTS, periplasmatic
   Phosphoenolpyruvate [cytosol] + D-glucitol [periplasm] => Pyruvate [cytosol] + D-Sorbitol 6-phosphate [cytosol]

364. D sorbitol transport in via proton symport, periplasmatic
   proton [periplasm] + D-glucitol [periplasm] <=> proton [cytosol] + D-glucitol [cytosol]

365. selenite diffusion extracellular to periplasm
   selenite [extracellular space] <=> selenite [periplasm]

366. selenate diffusion extracellular to periplasm
   selenate [extracellular space] <=> selenate [periplasm]

367. D-serine diffusion extracellular to periplasm
   D-serine [extracellular space] <=> D-serine [periplasm]

368. d_Serine transport via proton symport, periplasmatic
   proton [periplasm] + D-serine [periplasm] <=> proton [cytosol] + D-serine [cytosol]

369. L-serine diffusion extracellular to periplasm
   L-serine [extracellular space] <=> L-serine [periplasm]

370. Major Facilitator (Mfs) Tcdb:2.A.18.8.1, periplasmatic
   proton [periplasm] + L-serine [periplasm] => proton [cytosol] + L-serine [cytosol]

371. Major Facilitator (Mfs) Tcdb:2.A.1.44.1, periplasmatic
   L-serine [periplasm] <=> L-serine [cytosol]

372. Siroheme diffusion extracellular to periplasm
   Siroheme [extracellular space] <=> Siroheme [periplasm]

373. Siroheme transport via ABC system, periplasmatic
   ATP [cytosol] + Water [cytosol] + Siroheme [periplasm] => ADP [cytosol] + proton [cytosol] + hydrogenphosphate [cytosol] + Siroheme [cytosol]

374. sulfate diffusion extracellular to periplasm
   sulfate [extracellular space] <=> sulfate [periplasm]

375. sulfate transport via ABC system, periplasmatic, EC 3.6.3.25
   ATP [cytosol] + Water [cytosol] + sulfate [periplasm] => ADP [cytosol] + proton [cytosol] + hydrogenphosphate [cytosol] + sulfate [cytosol]

376. Spermidine diffusion extracellular to periplasm
   Spermidine [extracellular space] <=> Spermidine [periplasm]

377. spermidine transport via ABC system, periplasmatic, EC 3.6.3.31
   ATP [cytosol] + Water [cytosol] + Spermidine [periplasm] => ADP [cytosol] + proton [cytosol] + hydrogenphosphate [cytosol] + Spermidine [cytosol]

378. Sucrose diffusion extracellular to periplasm
   Sucrose [extracellular space] <=> Sucrose [periplasm]

379. sucrose transport via PEP:Pyr PTS, periplasmatic
   Phosphoenolpyruvate [cytosol] + Sucrose [periplasm] => Pyruvate [cytosol] + Sucrose 6-phosphate [cytosol]

380. Thiamin diffusion extracellular to periplasm
   Thiamin [extracellular space] <=> Thiamin [periplasm]

381. thiamine transport via ABC system, periplasmatic
   ATP [cytosol] + Water [cytosol] + Thiamin [periplasm] => ADP [cytosol] + proton [cytosol] + hydrogenphosphate [cytosol] + Thiamin [cytosol]

382. L-threonine diffusion extracellular to periplasm
   L-threonine [extracellular space] <=> L-threonine [periplasm]

383. L-threonine reversible transport via proton symport, periplasmatic
   proton [periplasm] + L-threonine [periplasm] <=> proton [cytosol] + L-threonine [cytosol]

384. Trimethylamine N-oxide diffusion extracellular to periplasm
   Trimethylamine N-oxide [extracellular space] <=> Trimethylamine N-oxide [periplasm]

385. trimethylamine diffusion extracellular to periplasm
   trimethylamine [extracellular space] <=> trimethylamine [periplasm]

386. Trehalose diffusion extracellular to periplasm
   Trehalose [extracellular space] <=> Trehalose [periplasm]

387. trehalose transport via PEP:Pyr PTS, periplasmatic, EC 2.7.1.69
   Phosphoenolpyruvate [cytosol] + Trehalose [periplasm] => Pyruvate [cytosol] + alpha,alpha-Trehalose 6-phosphate [cytosol]

388. L-tryptophan diffusion extracellular to periplasm
   L-tryptophan [extracellular space] <=> L-tryptophan [periplasm]

389. L-tryptophan reversible transport via proton symport, periplasmatic
   proton [periplasm] + L-tryptophan [periplasm] <=> proton [cytosol] + L-tryptophan [cytosol]

390. thiosulfate(2-) diffusion extracellular to periplasm
   thiosulfate(2-) [extracellular space] <=> thiosulfate(2-) [periplasm]

391. thiosulfate transport via ABC system, periplasmatic, EC 3.6.3.25
   ATP [cytosol] + Water [cytosol] + thiosulfate(2-) [periplasm] => ADP [cytosol] + proton [cytosol] + hydrogenphosphate [cytosol] + thiosulfate(2-) [cytosol]

392. tetradecanoate (n-C14:0) diffusion extracellular to periplasm
   tetradecanoate (n-C14:0) [extracellular space] <=> tetradecanoate (n-C14:0) [periplasm]

393. Tetradecanoate transport via proton symport, periplasmatic
   proton [periplasm] + tetradecanoate (n-C14:0) [periplasm] => proton [cytosol] + tetradecanoate (n-C14:0) [cytosol]

394. L-tyrosine diffusion extracellular to periplasm
   L-tyrosine [extracellular space] <=> L-tyrosine [periplasm]

395. L-tyrosine reversible transport via proton symport, periplasmatic
   proton [periplasm] + L-tyrosine [periplasm] <=> proton [cytosol] + L-tyrosine [cytosol]

396. uracil diffusion extracellular to periplasm
   uracil [extracellular space] <=> uracil [periplasm]

397. uracil transport in via proton symport, periplasmatic
   proton [periplasm] + uracil [periplasm] => proton [cytosol] + uracil [cytosol]

398. L-valine diffusion extracellular to periplasm
   L-valine [extracellular space] <=> L-valine [periplasm]

399. L-valine transport via ABC system, periplasmatic
   ATP [cytosol] + Water [cytosol] + L-valine [periplasm] => ADP [cytosol] + proton [cytosol] + hydrogenphosphate [cytosol] + L-valine [cytosol]

400. L-valine reversible transport via proton symport, periplasmatic
   proton [periplasm] + L-valine [periplasm] <=> proton [cytosol] + L-valine [cytosol]

401. Xanthine diffusion extracellular to periplasm
   Xanthine [extracellular space] <=> Xanthine [periplasm]

402. xanthine transport in via proton symport, periplasmatic
   proton [periplasm] + Xanthine [periplasm] => proton [cytosol] + Xanthine [cytosol]

403. xanthosine diffusion extracellular to periplasm
   xanthosine [extracellular space] <=> xanthosine [periplasm]

404. Xanthosine transport via proton symport (periplasm), periplasmatic
   proton [periplasm] + xanthosine [periplasm] <=> proton [cytosol] + xanthosine [cytosol]

405. aldehydo-D-xylose diffusion extracellular to periplasm
   aldehydo-D-xylose [extracellular space] <=> aldehydo-D-xylose [periplasm]

406. D-xylose transport via ABC system, periplasmatic
   ATP [cytosol] + Water [cytosol] + aldehydo-D-xylose [periplasm] => ADP [cytosol] + proton [cytosol] + hydrogenphosphate [cytosol] + aldehydo-D-xylose [cytosol]

407. D-Xylose Reversible Transport, periplasmatic
   aldehydo-D-xylose [periplasm] <=> aldehydo-D-xylose [cytosol]

408. Zinc diffusion extracellular to periplasm
   Zinc [extracellular space] <=> Zinc [periplasm]

409. zinc transport via ABC system, periplasmatic, EC 3.6.3.5
   ATP [cytosol] + Water [cytosol] + Zinc [periplasm] => ADP [cytosol] + proton [cytosol] + hydrogenphosphate [cytosol] + Zinc [cytosol]

Subsystem: Transport, periplasmatic